Model Exported from COBRA Toolbox (emilpaulitz/PCM): Sulfur metabolism
Organism: Arabidopsis thaliana
7 reactions and 10 genes.

reaction | equation | compartment | EC | gene rule | PMID
O3-acetyl-L-serine:hydrogen-sulfide 2-amino-2-carboxyethyltransferase; | Hydrosulfide + O-Acetyl-L-serine -> Acetate + Cysteine | chloroplast | 2.5.1.47 | LOC100272829 or LOC100280321 or LOC103651084 or lcl_NC_050098.1_prot_NP_001140754.1_1140 or lcl_NC_050098.1_prot_XP_020405140.1_1141 or lcl_NC_050103.1_prot_NP_001146719.1_260 | -
sulfite:oxygen oxidoreductase | H2O, water + O2, oxygen + Sulfite -> Hydrogen peroxide + Sulfate | chloroplast | 1.8.3.1 | - | -
3'-phospho-5'-adenylyl sulfate 3'-phosphohydrolase | H2O, water + 3'-Phosphoadenylyl sulfate -> Orthophosphate + 4 H+, proton + Adenosine 5-phosphosulfate | chloroplast | 3.1.3.7 | - | -
ATP:adenylylsulfate 3'-phosphotransferase | Adenosine 5-triphosphate + 3 H+, proton + Adenosine 5-phosphosulfate -> Adenosine 5-diphosphate + 3'-Phosphoadenylyl sulfate | chloroplast | 2.7.1.25 | APK [At2g14750] or APK4 [At5g67520] or AKN2 [At4g39940] | -
O4-succinyl-L-homoserine:hydrogen sulfide S-(3-amino-3-carboxypropyl)transferase; | H+, proton + Hydrosulfide + O-Succinyl-L-homoserine -> Homocysteine + Succinate | chloroplast | 2.5.1.48 | - | -
succinyl-CoA:L-homoserine O-succinyltransferase | H+, proton + Homoserine + Succinyl-CoA <-> CoA + O-Succinyl-L-homoserine | chloroplast | 2.3.1.46 | unknown gene | -
adenylylsulfate sulfohydrolase | H2O, water + Adenosine 5-phosphosulfate -> Adenosine 5-monophosphate + Sulfate + 2 H+, proton | chloroplast | 3.6.2.1 | HIT3 [At3g56490] | -

Genes: LOC100272829, LOC100280321, LOC103651084, lcl_NC_050098.1_prot_NP_001140754.1_1140, lcl_NC_050098.1_prot_XP_020405140.1_1141, lcl_NC_050103.1_prot_NP_001146719.1_260, APK, APK4, AKN2, HIT3